2702.514 (emmamglass/ProbioticsAndWomensHealth): Phenylalanine, tyrosine and tryptophan biosynthesis
Organism: Gardnerella vaginalis
12 reactions and 13 genes.
The model file names no subsystems; reactions are grouped by the subsystem or pathway that their identifiers have in BiGG, VMH, KEGG or MetaCyc, so a group may be only a fragment of its pathway.
Identifiers like gvh:HMPREF9231_0415 are KEGG genes, often of other species, which seem to stand in for this genome's matching genes.

1. L-Arogenate hydro-lyase (decarboxylating), EC 4.2.1.51, 4.2.1.91
   Pretyrosine + H+ -> CO2 + L-Phenylalanine + H2O  (cytosol)
   Genes: gvh:HMPREF9231_0415 or bbay:A4V04_08065 or vbr:A6E01_16510

2. Dahpsyn-Rxn.N, EC 2.5.1.54, 4.1.2.15
   Phosphoenolpyruvate + D-Erythrose4-phosphate + H2O -> DAHP + Phosphate  (cytosol)
   Genes: gvg:HMPREF0421_20347

3. 3-Dehydroquinate-Synthase-Rxn.D, EC 4.2.3.4
   DAHP -> Phosphate + 5-Dehydroquinate  (cytosol)
   Genes: gvg:HMPREF0421_21086

4. 3-DEHYDROQUINATE-DEHYDRATASE-RXN, EC 4.2.1.10
   5-Dehydroquinate <-> H2O + 3-Dehydroshikimate  (cytosol)
   Genes: gvg:HMPREF0421_21085

5. Shikimate 5-Dehydrogenase, EC 1.1.1.25, 1.1.1.282
   Shikimate + NADP <-> 3-Dehydroshikimate + NADPH + H+  (cytosol)
   Genes: gvg:HMPREF0421_20764 or ptp:RCA23_c30470

6. ANPRT, EC 2.4.2.18
   Anthranilate + PRPP -> N-5-phosphoribosyl-anthranilate + PPi + H+  (cytosol)
   Genes: daa:AKL17_1428

7. ATP:shikimate 3-phosphotransferase, EC 2.7.1.71
   ATP + Shikimate <-> ADP + H+ + 3-phosphoshikimate  (cytosol)
   Genes: gvg:HMPREF0421_21086

8. 3-Phosphoshikimate 1-Carboxyvinyltransferase, EC 2.5.1.19
   3-phosphoshikimate + Phosphoenolpyruvate -> Phosphate + 5-O--1-Carboxyvinyl-3-phosphoshikimate  (cytosol)
   Genes: gvg:HMPREF0421_20573

9. Chorismate Synthase, EC 4.2.3.5
   5-O--1-Carboxyvinyl-3-phosphoshikimate -> Chorismate + Phosphate  (cytosol)
   Genes: gvg:HMPREF0421_21087

10. Chorismate Mutase, EC 5.4.99.5
   Chorismate -> Prephenate  (cytosol)
   Genes: gvh:HMPREF9231_0415 or gvh:HMPREF9231_1339

11. Prephenate Dehydratase, EC 4.2.1.51, 4.2.1.91
   Prephenate + H+ -> Phenylpyruvate + H2O + CO2  (cytosol)
   Genes: gvh:HMPREF9231_0415 or bbay:A4V04_08065 or vbr:A6E01_16510

12. Prephenate Dehydrogenase, EC 1.3.1.12
   NAD + Prephenate -> NADH + CO2 + p-hydroxyphenylpyruvate  (cytosol)
   Genes: gvh:HMPREF9231_0416